One subsystem of AGORA2 Bifidobacterium breve MCC 1114, a genome-scale metabolic model of Bifidobacterium breve MCC 1114, version 2.01: 24 reactions and 11 genes.

1. Alpha-Amylase, Extracellular (Strch1 -> Strch2)
   8 Water + starch, structure 1 (1,6-{7[1,4-Glc], 4[1,4-Glc]}) -> 8 D-glucose + starch, structure 2 (1,6-{2[1,4-Glc], [1,4-Glc]})  (extracellular space)

2. Oligo-1, 6-Glucosidase (Strch2 ->Strch3), Extracellular
   Water + starch, structure 2 (1,6-{2[1,4-Glc], [1,4-Glc]}) -> D-glucose + Maltose  (extracellular space)

3. Amylopectin hydrolysis
   Amylopectin, 900 repeat units + 299 Water -> 300 maltotriose  (extracellular space)

4. amylose hydrolysis by alpha-1,4-amylase, EC 3.2.1.1
   amylose (n=300 repeat units, alpha-1,4-glc) + 199 Water -> 100 D-glucose + 100 Maltose  (extracellular space)

5. 1,4-beta-D-Glucan glucohydrolase, EC 3.2.1.21
   cellobiose + Water -> 2 D-glucose  (cytosol)
   Genes: BBM1114_RS05850

6. beta-glucosidase (methyl-alpha-D-glucoside), EC 3.2.1.21
   Water + alpha-Methyl-D-glucoside <-> D-glucose + methanol  (cytosol)
   Genes: BBM1114_RS05850

7. beta-glucosidase, EC 3.2.1.21
   Water + beta-Methylglucoside <-> D-glucose + methanol  (cytosol)
   Genes: BBM1114_RS05850

8. Maltose phosphorylase, EC 2.4.1.8
   Maltose + hydrogenphosphate <-> beta D-Glucose 1-phosphate + D-glucose  (cytosol)
   Genes: BBM1114_RS04425 and BBM1114_RS04425

9. alpha,alpha-Trehalose:orthophosphate beta-D-glucosyltransferase, EC 2.4.1.64
   hydrogenphosphate + Trehalose <-> beta D-Glucose 1-phosphate + D-glucose  (cytosol)
   Genes: BBM1114_RS04425 and BBM1114_RS04425

10. Maltodextrin glucosidase (dextrin), EC 3.2.1.20
   Dextrin + 5 Water -> 6 D-glucose  (cytosol)
   Genes: BBM1114_RS02715 or BBM1114_RS03225

11. beta-fructofuranosidase, EC 3.2.1.26
   Water + Sucrose 6-phosphate -> D-Fructose + D-Glucose 6-phosphate  (cytosol)
   Genes: BBM1114_RS02275 or BBM1114_RS09355

12. Isomaltose 6-alpha-D-glucanohydrolase, EC 3.2.1.10
   Water + Isomaltose, Brachiose -> 2 D-glucose  (cytosol)
   Genes: BBM1114_RS02715 or BBM1114_RS03225

13. maltose-6-phosphate hydrolase, EC 3.2.1.122
   Water + Maltose 6-phosphate -> D-Glucose 6-phosphate + D-glucose  (cytosol)

14. maltose trehalose isomerase, EC 5.4.99.16
   Trehalose <-> Maltose  (cytosol)
   Genes: BBM1114_RS01150

15. Amylomaltase (maltotriose), EC 2.4.1.25
   Maltose + maltotriose -> D-glucose + Maltotetraose  (cytosol)
   Genes: BBM1114_RS01145 or BBM1114_RS04665

16. Amylomaltase (maltotetraose), EC 2.4.1.25
   Maltose + Maltotetraose -> D-glucose + maltopentaose  (cytosol)
   Genes: BBM1114_RS01145 or BBM1114_RS04665

17. Amylomaltase (maltopentaose), EC 2.4.1.25
   Maltose + maltopentaose -> D-glucose + Maltohexaose  (cytosol)
   Genes: BBM1114_RS04665 or BBM1114_RS01145

18. Amylomaltase (maltohexaose), EC 2.4.1.25
   Maltose + Maltohexaose -> D-glucose + maltoheptaose  (cytosol)
   Genes: BBM1114_RS04665 or BBM1114_RS01145

19. Maltodextrin glucosidase (maltoheptaose), EC 3.2.1.1
   Water + maltoheptaose -> D-glucose + Maltohexaose  (cytosol)
   Genes: BBM1114_RS03225 or BBM1114_RS02715

20. Maltodextrin glucosidase (maltohexaose), EC 3.2.1.1
   Water + Maltohexaose -> D-glucose + maltopentaose  (cytosol)
   Genes: BBM1114_RS02715 or BBM1114_RS03225

21. Maltodextrin glucosidase (maltopentaose), EC 3.2.1.1
   Water + maltopentaose -> D-glucose + Maltotetraose  (cytosol)
   Genes: BBM1114_RS03225 or BBM1114_RS02715

22. Maltodextrin glucosidase (maltotetraose), EC 3.2.1.1
   Water + Maltotetraose -> D-glucose + maltotriose  (cytosol)
   Genes: BBM1114_RS02715 or BBM1114_RS03225

23. Maltodextrin Glucosidase (Maltotriose), EC 3.2.1.20
   Water + maltotriose -> D-glucose + Maltose  (cytosol)
   Genes: BBM1114_RS03225 or BBM1114_RS02715

24. Alpha-Glucosidase, EC 3.2.1.20
   Water + Maltose -> 2 D-glucose  (cytosol)
   Genes: (BBM1114_RS02715 or BBM1114_RS03225) or BBM1114_RS01120 or BBM1114_RS02265

Genes: BBM1114_RS01145, BBM1114_RS04665, BBM1114_RS05850, BBM1114_RS02715, BBM1114_RS03225, BBM1114_RS02275, BBM1114_RS09355, BBM1114_RS01120, BBM1114_RS02265, BBM1114_RS04425, BBM1114_RS01150

Subsystem: Starch and sucrose metabolism